One subsystem of Cecum.out.p_ctg.gfa.seq.fa.len.circular.fa.009 (ParkinsonLab/ChickenGIT_modeling), a genome-scale metabolic model of an organism or community that the file does not name: 3 reactions and 1 gene.

reaction | equation | compartment | EC | gene rule | PMID
3-oxoadipate:NAD+ oxidoreductase | H+ + NADH + Maleylacetate => NAD + 3-Oxoadipate | cytosol | 1.3.1.32 | Cecum_out_p_ctg_gfa_seq_fa_len_circular__186080_184671 | -
3-oxoadipate:NADP+ oxidoreductase | H+ + NADPH + Maleylacetate => NADP + 3-Oxoadipate | cytosol | 1.3.1.32 | Cecum_out_p_ctg_gfa_seq_fa_len_circular__186080_184671 | -
maleylacetate reductase | H+ + NADH + 5-Methylmaleylacetate => NAD + 2-Methyl-3-oxoadipate | cytosol | 1.3.1.32 | Cecum_out_p_ctg_gfa_seq_fa_len_circular__186080_184671 | -

Subsystem: pentachlorophenol degradation